model_bp3 (SystemsBioinformatics/pub-data): Geraniol degradation
Organism: an organism or community that the file does not name
5 reactions and 33 genes.

- 3-Hydroxy-3-(4-methylpent-3-en-1-yl)glutaryl-CoA <-> 7-Methyl-3-oxo-6-octenoyl-CoA + Acetate in the C 00001. R08090 (3-Hydroxy-3-(4-methylpent-3-en-1-yl)glutaryl-CoA<=>7-Methyl-3-oxo-6-octenoyl-CoA+Acetate), encoded by BP0556 or BP3847 or BP3695.
- CoA + 7-Methyl-3-oxo-6-octenoyl-CoA <-> Acetyl-CoA + 5-Methylhex-4-enoyl-CoA in the C 00002. R08091 (7-Methyl-3-oxo-6-octenoyl-CoA+CoA<=>5-Methylhex-4-enoyl-CoA+Acetyl-CoA), encoded by BP0668 or BP1784 or BP1995.
- CoA + 5-Methyl-3-oxo-4-hexenoyl-CoA <-> Acetyl-CoA + 3-Methylcrotonyl-CoA in the C 00002. R08095 (5-Methyl-3-oxo-4-hexenoyl-CoA+CoA<=>3-Methylcrotonyl-CoA+Acetyl-CoA), encoded by BP0668 or BP1995 or BP1784.
- (2E)-5-Methylhexa-2,4-dienoyl-CoA + H2O <-> 3-Hydroxy-5-methylhex-4-enoyl-CoA in the C 00001. R08093 ((2E)-5-Methylhexa-2,4-dienoyl-CoA+H2O<=>3-Hydroxy-5-methylhex-4-enoyl-CoA), encoded by BP2093 or BP0635 or BP3277 or BP0669 or BP1782 or BP0627 or BP3305 or BP0027 or BP0145 or BP1702 or BP0534 or BP2550 or BP3317 or BP1536 or BP0639 or BP0309 or BP3844 or BP1781 or BP3198 or BP0662 or BP0029 or BP3304 or BP2063 or BP1446 or BP1808 or BP2677.
- 3-Hydroxy-5-methylhex-4-enoyl-CoA + NAD+ <-> 5-Methyl-3-oxo-4-hexenoyl-CoA + NADH + H+ in the C 00001. R08094 (3-Hydroxy-5-methylhex-4-enoyl-CoA+NAD+<=>5-Methyl-3-oxo-4-hexenoyl-CoA+NADH+H+), encoded by BP1917.

Genes: BP0556, BP3847, BP3695, BP0668, BP1784, BP1995, BP1917, BP2093, BP0635, BP3277, BP0669, BP1782, BP0627, BP3305, BP0027, BP0145, BP1702, BP0534, BP2550, BP3317, BP1536, BP0639, BP0309, BP3844, BP1781, BP3198, BP0662, BP0029, BP3304, BP2063, BP1446, BP1808, BP2677